Fatty acid activation in an organism or community that the file does not name
Subsystem of EhellemATCC50504 (maureencarey/paradigm), a genome-scale metabolic model of an organism or community that the file does not name. It holds 7 reactions and 2 genes.
The model file names no subsystems; reactions are grouped by the subsystem or pathway that their identifiers have in BiGG, VMH, KEGG or MetaCyc, so a group may be only a fragment of its pathway.

- ATP + CoA + Octadecanoate (n-C18:0) → AMP + Diphosphate + Stearoyl-CoA (n-C18:0CoA) in the cytosol. Fatty acid  CoA ligase  octadecanoate (EC 6.2.1.3), encoded by EHEL_100900-t26_1-p1.
- ATP + CoA + Linoleic acid (all cis C18:2) n-6 → AMP + Linoleic coenzyme A + Diphosphate in the cytosol. Linoleic acid:CoA ligase (AMP-forming) (EC 6.2.1.3), encoded by EHEL_100900-t26_1-p1 or EHEL_100920-t26_1-p1.
- ATP + CoA + Hexadecenoate (n-C16:1) → AMP + Hexadecenoyl-CoA (n-C16:1CoA) + Diphosphate in the cytosol. Fatty acid  CoA ligase  hexadecenoate, encoded by EHEL_100900-t26_1-p1.
- ATP + CoA + Gamma-linolenic acid → AMP + Gamma-linolenoyl-CoA + Diphosphate in the cytosol. Gamma-Linolenic acid:CoA ligase (AMP-forming), encoded by EHEL_100900-t26_1-p1 or EHEL_100920-t26_1-p1.
- ATP + CoA + Hexadecanoate (n-C16:0) → AMP + Palmitoyl-CoA (n-C16:0CoA) + Diphosphate in the cytosol. Fatty acid  CoA ligase  hexadecanoate (EC 6.2.1.3), encoded by EHEL_100900-t26_1-p1 or EHEL_100920-t26_1-p1.
- ATP + CoA + Octadecenoate (n-C18:1) → AMP + Octadecenoyl-CoA (n-C18:1CoA) + Diphosphate in the cytosol. Fatty acid  CoA ligase  octadecenoate, encoded by EHEL_100900-t26_1-p1.
- ATP + CoA + Alpha-Linolenic acid, C18:3, n-3 → AMP + Alpha-Linolenoyl-CoA + Diphosphate in the cytosol. Alpha-Linolenic acid:CoA ligase (AMP-forming) (EC 6.2.1.3), encoded by EHEL_100900-t26_1-p1 or EHEL_100920-t26_1-p1.

Genes: EHEL_100900-t26_1-p1, EHEL_100920-t26_1-p1